AGORA2 Streptococcus mutans TCI 243: Cell wall biosynthesis
Organism: Streptococcus mutans TCI 243
60 reactions and 34 genes.

- CMP + 2 H+ + Plasmenylethanolamine <=> 1-Alkenyl-2-acylglycerol + CDP-ethanolamine(1-) in the cytosol. R07384, encoded by KAO_RS0101995 or WP_002262090.1.
- N-Acetyl-beta-D-mannosaminyl-1,4-N-acetyl-D- glucosaminyldiphosphoundecaprenol + 45 CDPglycerol <=> 45 CMP + 45 H+ + Prenol-45n teichoic acid in the cytosol. CDP-glycerol polyglycerophosphate glycerophosphotransferase, no gene assigned.
- 45 D-alanine + 45 ATP + Prenol-45n teichoic acid => 45 AMP + 45 H2O + 45 Diphosphate + Prenol-45n teichoic acid-alanine substituted in the cytosol. D-alanine-polyphosphoribitol ligase, encoded by KAO_RS0107600 and KAO_RS0107615 and (dltC [WP_002262584.1] or KAO_RS0107605) and KAO_RS0107610.
- Peptidoglycan polymer (n-1 subunits) + Prenol-45n teichoic acid-alanine substituted <=> glycerol teichoic acid (n=45), linked, D-ala substituted + Undecaprenyl phosphate in the cytosol. Teichoic acid D-alanine substituted export, no gene assigned.
- UDP-N-acetyl-alpha-D-glucosamine(2-) + Undecaprenyl phosphate => UMP + Undecaprenyl diphospho N-acetyl-glucosamine in the cytosol. UDP-N-acetylglucosamine:undecaprenylphosphate N-acetylglucosamine -1-phosphate transferase (EC 2.7.8.33), encoded by KAO_RS0101030.
- H2O + 30 UDP-N-acetyl-D-galactosamine(2-) + 30 UDPglucose <=> minor teichoic acid (acetylgalactosamine glucose phosphate, n=30) + 30 UDP + 30 UMP in the cytosol. Minor teichoic acid synthesis (n=30), no gene assigned.
- UDP-N-acetylmuramoyl-L-alanyl-gamma-D-glutamyl-L-lysyl-D-alanyl-D-alanine + Undecaprenyl phosphate => Undecaprenyl-diphospho-N-acetylmuramoyl-L-alanyl-gamma-D-glutamyl-L-lysyl-D-alanyl-D-alanine + UMP in the cytosol. phospho-N-acetylmuramoyl-pentapeptide-transferase (gamma-glutamate) (EC 2.7.8.13), encoded by WP_002262090.1 or KAO_RS0101995.
- Undecaprenyl-diphospho-N-acetylmuramoyl-L-alanyl-gamma-D-glutamyl-L-lysyl-D-alanyl-D-alanine + UDP-N-acetyl-alpha-D-glucosamine(2-) => H+ + Undecaprenyl-diphospho-N-acetylmuramoyl-(N-acetylglucosamine)-L-alanyl-gamma-D-glutamyl-L-lysyl-D-alanyl-D-alanine + UDP in the cytosol. UDP-N-acetylglucosamine-N-acetylmuramyl-(pentapeptide)pyrophosphoryl-undecaprenol N-acetylglucosamine transferase (EC 2.4.1.227), encoded by KAO_RS0102425 or WP_002266313.1.
- ATP + Ammonium + Undecaprenyl-diphospho-N-acetylmuramoyl-(N-acetylglucosamine)-L-alanyl-gamma-D-glutamyl-L-lysyl-D-alanyl-D-alanine => ADP + H+ + phosphate + Undecaprenyl-diphospho-N-acetylmuramoyl-(N-acetylglucosamine)-L-alanyl-D-isoglutaminyl-L-lysyl-D-alanyl-D-alanine in the cytosol. glutamine synthetase (uaaGgla) (EC 6.3.1.2), encoded by KAO_RS0101585.
- Undecaprenyl phosphate + UDP-N-acetylmuramoyl-L-alanyl-D-glutamyl-meso-2,6-diaminopimeloyl-D-alanyl-D-alanine => Undecaprenyl-diphospho-N-acetylmuramoyl-L-alanyl-D-glutamyl-meso-2,6-diaminopimeloyl-D-alanyl-D-alanine + UMP in the cytosol. phospho-N-acetylmuramoyl-pentapeptide-transferase (meso-2,6-diaminopimelate) (EC 2.7.8.13), encoded by KAO_RS0101995 or WP_002262090.1.
- UDP-N-acetyl-alpha-D-glucosamine(2-) + Undecaprenyl-diphospho-N-acetylmuramoyl-L-alanyl-D-glutamyl-meso-2,6-diaminopimeloyl-D-alanyl-D-alanine => H+ + Undecaprenyl-diphospho-N-acetylmuramoyl-(N-acetylglucosamine)-L-ala-D-glu-meso-2,6-diaminopimeloyl-D-ala-D-ala + UDP in the cytosol. UDP-N-acetylglucosamine-N-acetylmuramyl-(pentapeptide)pyrophosphoryl-undecaprenol N-acetylglucosamine transferase (EC 2.4.1.227), encoded by KAO_RS0102425 or WP_002266313.1.
- ATP + Ammonium + Undecaprenyl-diphospho-N-acetylmuramoyl-(N-acetylglucosamine)-L-ala-D-glu-meso-2,6-diaminopimeloyl-D-ala-D-ala => ADP + H+ + phosphate + Undecaprenyl-diphospho-N-acetylmuramoyl-(N-acetylglucosamine)-L-alanyl-D-glutaminyl-meso-2,6-diaminopimeloyl-D-alanyl-D-alanine in the cytosol. glutamine synthetase (uaagmda) (EC 6.3.1.2), encoded by KAO_RS0101585.
- Peptidoglycan polymer (n-1 subunits) + H+ + Undecaprenyl-diphospho-N-acetylmuramoyl-(N-acetylglucosamine)-L-ala-D-glu-meso-2,6-diaminopimeloyl-D-ala-D-ala => Peptidoglycan polymer (n subunits) + CO2 + Undecaprenyl diphosphate in the cytosol. Peptidoglycan subunit synthesis, encoded by KAO_RS0108895 or KAO_RS0102045 or KAO_RS0108705.
- H2O + Undecaprenyl diphosphate => H+ + phosphate + Undecaprenyl phosphate in the cytosol. undecaprenyl-diphosphatase (EC 3.6.1.27), encoded by WP_002262750.1 or KAO_RS0101020.
- Peptidoglycan polymer (n-1 subunits) + Prenol-45n teichoic acid-glucose substituted <=> glycerol teichoic acid (n=45), linked, glucose substituted + Undecaprenyl phosphate in the cytosol. Teichoic acid glucose substituted export, no gene assigned.
- Peptidoglycan polymer (n-1 subunits) + Prenol-45n teichoic acid <=> glycerol teichoic acid (n=45), linked, unsubstituted + Undecaprenyl phosphate in the cytosol. Teichoic acid unsubstituted export, no gene assigned.
- Prenol-45n teichoic acid + 45 UDPglucose <=> 45 H+ + Prenol-45n teichoic acid-glucose substituted + 45 UDP in the cytosol. Polyglycerol-phosphate alpha-glucosyltransferase, no gene assigned.
- Ethanolamine => Acetaldehyde + Ammonium in the cytosol. Ethanolamine ammonia-lyase (EC 4.3.1.7), encoded by WP_019314465.1 or KAO_RS0100265.
- Acetyl-CoA + D-Glucosamine 1-phosphate => N-Acetyl-D-glucosamine 1-phosphate + CoA + H+ in the cytosol. glucosamine-1-phosphate N-acetyltransferase (EC 2.3.1.157), encoded by KAO_RS0107345 and KAO_RS0107345.
- ATP + Ammonium + Undecaprenyl-diphospho-N-acetylmuramoyl-(N-acetylglucosamine)-L-alanyl-D-glutamyl-L-lysyl-D-alanyl-D-alanine => ADP + H+ + phosphate + Undecaprenyl-diphospho-N-acetylmuramoyl-(N-acetylglucosamine)-L-alanyl-D-glutaminyl-L-lysyl-D-alanyl-D-alanine in the cytosol. glutamine synthetase (uaaAgld) (EC 6.3.1.2), encoded by KAO_RS0101585.
- Glycerol 3-phosphate + fa6coa,Iso-C16:0 CoA Isohexadecanoyl-CoA <=> 1-hexadecanoyl-sn-glycerol 3-phosphate + CoA in the cytosol. Hexadecanoyl(palmitoyl)-glycerol-3-phosphate O-acyltransferase, encoded by WP_002263268.1 or (KAO_RS0100155 and KAO_RS0105440).
- 1,2-Diisoheptadecanoyl-sn-glycerol + UDPglucose <=> H+ + Monoglucosyl-1,2 diisoheptadecanoylglycerol + UDP in the cytosol. isoheptadecanoyl-UDP-glucosyltransferase (monoglucosyl), no gene assigned.
- Monoglucosyl-1,2 diisoheptadecanoylglycerol + UDPglucose <=> Diglucosyl-1,2 diisoheptadecanoylglycerol + H+ + UDP in the cytosol. isoheptadecanoyl-UDP-glucosyltransferase (diglucosyl), no gene assigned.
- 24 CDPglycerol + Diglucosyl-1,2 diisoheptadecanoylglycerol <=> 24 CMP + 24 H+ + Isoheptadecanoyllipoteichoic acid (n=24), linked, unsubstituted in the cytosol. isoheptadecanoyl-lipoteichoic acid synthesis (n=24), linked, unsubstituted (EC 2.7.8.12), no gene assigned.
- Isoheptadecanoyllipoteichoic acid (n=24), linked, unsubstituted + 24 UDPglucose <=> 24 H+ + Isoheptadecanoyllipoteichoic acid (n=24), linked, glucose substituted + 24 UDP in the cytosol. Isoheptadecanoyl-lipoteichoic acid synthesis n=24 linked glucose substituted, no gene assigned.
- 24 D-alanine + 24 ATP + Isoheptadecanoyllipoteichoic acid (n=24), linked, unsubstituted => 24 AMP + 24 H2O + Isoheptadecanoyllipoteichoic acid (n=24), linked, D-alanine substituted + 24 Diphosphate in the cytosol. Isoheptadecanoyl-lipoteichoic acid synthesis n=24 unlinked D-alanine substituted, encoded by KAO_RS0107600.
- Isoheptadecanoyllipoteichoic acid (n=24), linked, unsubstituted + 24 UDP-N-acetyl-alpha-D-glucosamine(2-) <=> 24 H+ + Isoheptadecanoyllipoteichoic acid (n=24), linked, N-acetyl-D-glucosamine + 24 UDP in the cytosol. isoheptadecanoyl-lipoteichoic acid synthesis (n=24), linked, N-acetylglucosamine substituted (EC 2.7.8.-), encoded by KAO_RS0101030.
- D-Glucosamine 1-phosphate <=> D-Glucosamine 6-phosphate in the cytosol. phosphoglucosamine mutase (EC 5.4.2.10), encoded by WP_002263114.1 or KAO_RS0106410.
- Glycerol 3-phosphate + Stearoyl-CoA (n-C18:0CoA) => 1-octadecanoyl-sn-glycerol 3-phosphate + CoA in the cytosol. Stearoyl-glycerol-3-phosphate O-acyltransferase, encoded by WP_002263268.1 or (KAO_RS0100155 and KAO_RS0105440).
- 1,2-Diacyl-sn-glycerol (dioctadecanoyl, n-C18:0) + UDPglucose => H+ + Monoglucosyl-1,2 distearoylglycerol + UDP in the cytosol. Stearoyl-UDP-glucosyltransferase monoglucosyl, no gene assigned.
- Monoglucosyl-1,2 distearoylglycerol + UDPglucose => Diglucosyl-1,2 distearoylglycerol + H+ + UDP in the cytosol. Stearoyl-UDP-glucosyltransferase diglucosyl, no gene assigned.
- 24 CDPglycerol + Diglucosyl-1,2 distearoylglycerol <=> 24 CMP + 24 H+ + Stearoyllipoteichoic acid (n=24), linked, unsubstituted in the cytosol. stearoyl-lipoteichoic acid synthesis (n=24), linked, unsubstituted (EC 2.7.8.12), no gene assigned.
- Stearoyllipoteichoic acid (n=24), linked, unsubstituted + 24 UDPglucose <=> 24 H+ + Stearoyllipoteichoic acid (n=24), linked, glucose substituted + 24 UDP in the cytosol. Stearoyl-lipoteichoic acsd synthesis n=24 linked glucose substituted, no gene assigned.
- 24 D-alanine + 24 ATP + Stearoyllipoteichoic acid (n=24), linked, unsubstituted => 24 AMP + 24 H2O + 24 Diphosphate + Stearoyllipoteichoic acid (n=24), linked, D-alanine substituted in the cytosol. Stearoyl-lipoteichoic acid synthesis n=24 unlinked D-alanine substituted, encoded by KAO_RS0107600.
- Stearoyllipoteichoic acid (n=24), linked, unsubstituted + 24 UDP-N-acetyl-alpha-D-glucosamine(2-) <=> 24 H+ + Stearoyllipoteichoic acid (n=24), linked, N-acetyl-D-glucosamine + 24 UDP in the cytosol. stearoyl-lipoteichoic acid synthesis (n=24), linked, N-acetylglucosamine substituted (EC 2.7.8.-), encoded by KAO_RS0101030.
- Glycerol 3-phosphate + Tetradecanoyl-CoA (n-C14:0CoA) <=> 1-tetradecanoyl-sn-glycerol 3-phosphate + CoA in the cytosol. Tetradecanoyl-CoA(myristoyl)-glycerol-3-phosphate O-acyltransferase, encoded by WP_002263268.1 or (KAO_RS0105440 and KAO_RS0100155).
- dTDP-4-dehydro-6-deoxy-alpha-D-glucose(2-) => dTDP-4-dehydro-6-deoxy-L-mannose(2-) in the cytosol. DTDP-4-Dehydrorhamnose 3, 5-Epimerase (EC 5.1.3.13), encoded by KAO_RS0106560 or WP_002279603.1.
- 24 CDPglycerol + Diglucosyl-1,2 dianteisoheptadecanoylglycerol <=> Anteisoheptadecanoyllipoteichoic acid (n=24), linked, unsubstituted + 24 CMP + 24 H+ in the cytosol. anteisoheptadecanoyl-lipoteichoic acid synthesis (n=24), linked, unsubstituted (EC 2.7.8.12), no gene assigned.
- Anteisoheptadecanoyllipoteichoic acid (n=24), linked, unsubstituted + 24 UDPglucose <=> Anteisoheptadecanoyllipoteichoic acid (n=24), linked, glucose substituted + 24 H+ + 24 UDP in the cytosol. Anteisoheptadecanoyl-lipoteichoic acid synthesis n=24 linked glucose substituted, no gene assigned.
- Anteisoheptadecanoyllipoteichoic acid (n=24), linked, unsubstituted + 24 D-alanine + 24 ATP => Anteisoheptadecanoyllipoteichoic acid (n=24), linked, D-alanine substituted + 24 AMP + 24 H2O + 24 Diphosphate in the cytosol. Anteisoheptadecanoyl-lipoteichoic acid synthesis n=24 unlinked D-alanine substituted, encoded by KAO_RS0107600.
- Anteisoheptadecanoyllipoteichoic acid (n=24), linked, unsubstituted + 24 UDP-N-acetyl-alpha-D-glucosamine(2-) <=> Anteisoheptadecanoyllipoteichoic acid (n=24), linked, N-acetyl-D-glucosamine + 24 H+ + 24 UDP in the cytosol. anteisoheptadecanoyl-lipoteichoic acid synthesis (n=24), linked, N-acetylglucosamine substituted (EC 2.7.8.-), encoded by KAO_RS0101030.
- 24 D-alanine + 24 ATP + Myristoyllipoteichoic acid (n=24), linked, unsubstituted => 24 AMP + 24 H2O + Myristoyllipoteichoic acid (n=24), linked, D-alanine substituted + 24 Diphosphate in the cytosol. Myristoyl-lipoteichoic acid synthesis n=24 unlinked D-alanine substituted, encoded by KAO_RS0107600.
- 24 D-alanine + 24 ATP + Palmitoyllipoteichoic acid (n=24), linked, unsubstituted => 24 AMP + 24 H2O + Palmitoyllipoteichoic acid (n=24), linked, D-alanine substituted + 24 Diphosphate in the cytosol. Palmitoyl-lipoteichoic acid synthesis n=24 unlinked D-alanine substituted, encoded by KAO_RS0107600.
- Anteisopentadecanoyllipoteichoic acid (n=24), linked, unsubstituted + 24 D-alanine + 24 ATP => Anteisopentadecanoyllipoteichoic acid (n=24), linked, D-alanine substituted + 24 AMP + 24 H2O + 24 Diphosphate in the cytosol. Anteisopentadecanoyl-lipoteichoic acid synthesis n=24 unlinked D-alanine substituted, encoded by KAO_RS0107600.
- 24 D-alanine + 24 ATP + Isotetradecanoyllipoteichoic acid (n=24), linked, unsubstituted => 24 AMP + 24 H2O + Isotetradecanoyllipoteichoic acid (n=24), linked, D-alanine substituted + 24 Diphosphate in the cytosol. Isotetradecanoyl-lipoteichoic acid synthesis n=24 unlinked D-alanine substituted, encoded by KAO_RS0107600.
- 24 D-alanine + 24 ATP + Isopentadecanoyllipoteichoic acid (n=24), linked, unsubstituted => 24 AMP + 24 H2O + Isopentadecanoyllipoteichoic acid (n=24), linked, D-alanine substituted + 24 Diphosphate in the cytosol. Isopentadecanoyl-lipoteichoic acid synthesis n=24 unlinked D-alanine substituted, encoded by KAO_RS0107600.
- 24 D-alanine + 24 ATP + Isohexadecanoyllipoteichoic acid (n=24), linked, unsubstituted => 24 AMP + 24 H2O + Isohexadecanoyllipoteichoic acid (n=24), linked, D-alanine substituted + 24 Diphosphate in the cytosol. Isohexadecanoyl-lipoteichoic acid synthesis n=24 unlinked D-alanine substituted, encoded by KAO_RS0107600.
- Myristoyllipoteichoic acid (n=24), linked, unsubstituted + 24 UDP-N-acetyl-alpha-D-glucosamine(2-) <=> 24 H+ + Myristoyllipoteichoic acid (n=24), linked, N-acetyl-D-glucosamine + 24 UDP in the cytosol. myristoyl-lipoteichoic acid synthesis (n=24), linked, N-acetylglucosamine substituted (EC 2.7.8.-), encoded by KAO_RS0101030.
- Palmitoyllipoteichoic acid (n=24), linked, unsubstituted + 24 UDP-N-acetyl-alpha-D-glucosamine(2-) <=> 24 H+ + Palmitoyllipoteichoic acid (n=24), linked, N-acetyl-D-glucosamine + 24 UDP in the cytosol. palmitoyl-lipoteichoic acid synthesis (n=24), linked, N-acetylglucosamine substituted (EC 2.7.8.-), encoded by KAO_RS0101030.
- Anteisopentadecanoyllipoteichoic acid (n=24), linked, unsubstituted + 24 UDP-N-acetyl-alpha-D-glucosamine(2-) <=> Anteisopentadecanoyllipoteichoic acid (n=24), linked, N-acetyl-D-glucosamine + 24 H+ + 24 UDP in the cytosol. anteisopentadecanoyl-lipoteichoic acid synthesis (n=24), linked, N-acetylglucosamine substituted (EC 2.7.8.-), encoded by KAO_RS0101030.
- Isotetradecanoyllipoteichoic acid (n=24), linked, unsubstituted + 24 UDP-N-acetyl-alpha-D-glucosamine(2-) <=> 24 H+ + Isotetradecanoyllipoteichoic acid (n=24), linked, N-acetyl-D-glucosamine + 24 UDP in the cytosol. isotetradecanoyl-lipoteichoic acid synthesis (n=24), linked, N-acetylglucosamine substituted (EC 2.7.8.-), encoded by KAO_RS0101030.
- Isopentadecanoyllipoteichoic acid (n=24), linked, unsubstituted + 24 UDP-N-acetyl-alpha-D-glucosamine(2-) <=> 24 H+ + Isopentadecanoyllipoteichoic acid (n=24), linked, N-acetyl-D-glucosamine + 24 UDP in the cytosol. isopentadecanoyl-lipoteichoic acid synthesis (n=24), linked, N-acetylglucosamine substituted (EC 2.7.8.-), encoded by KAO_RS0101030.
- Isohexadecanoyllipoteichoic acid (n=24), linked, unsubstituted + 24 UDP-N-acetyl-alpha-D-glucosamine(2-) <=> 24 H+ + Isohexadecanoyllipoteichoic acid (n=24), linked, N-acetyl-D-glucosamine + 24 UDP in the cytosol. isohexadecanoyl-lipoteichoic acid synthesis (n=24), linked, N-acetylglucosamine substituted (EC 2.7.8.-), encoded by KAO_RS0101030.
- H+ + NADPH + UDP-N-acetyl-3-O-(1-carboxyvinyl)-D-glucosamine => NADP+ + UDP-N-acetylmuramate in the cytosol. UDP-N-acetylenolpyruvoylglucosamine reductase (EC 1.1.1.158), encoded by WP_002279647.1 or KAO_RS0104295.
- L-alanine + ATP + UDP-N-acetylmuramate => ADP + H+ + phosphate + UDP-N-acetylmuramoyl-L-alanine in the cytosol. UDP-N-acetylmuramoyl-L-alanine synthetase (EC 6.3.2.8), encoded by KAO_RS0107800.
- ATP + D-Glutamate + UDP-N-acetylmuramoyl-L-alanine => ADP + H+ + phosphate + UDP-N-acetylmuramoyl-L-alanyl-D-glutamate in the cytosol. UDP-N-acetylmuramoyl-L-alanyl-D-glutamate synthetase (EC 6.3.2.9), encoded by WP_002273620.1 or KAO_RS0102420.
- ATP + L-lysine + UDP-N-acetylmuramoyl-L-alanyl-D-glutamate <=> ADP + H+ + phosphate + UDP-N-acetylmuramoyl-L-alanyl-alpha-D-glutamyl-L-lysine in the cytosol. UDP-N-acetylmuramoyl-L-alanyl-D-glutamate:L-lysine ligase, encoded by WP_002268013.1 or KAO_RS0101360.
- meso-2,6-Diaminoheptanedioate + ATP + UDP-N-acetylmuramoyl-L-alanyl-D-glutamate => ADP + H+ + phosphate + UDP-N-acetylmuramoyl-L-alanyl-D-gamma-glutamyl-meso-2,6-diaminopimelate in the cytosol. UDP-N-acetylmuramoyl-L-alanyl-D-glutamyl-meso-2,6-diaminopimelate synthetase (EC 6.3.2.13), no gene assigned.
- D-Alanyl-D-alanine + ATP + UDP-N-acetylmuramoyl-L-alanyl-D-gamma-glutamyl-meso-2,6-diaminopimelate => ADP + H+ + phosphate + UDP-N-acetylmuramoyl-L-alanyl-D-glutamyl-meso-2,6-diaminopimeloyl-D-alanyl-D-alanine in the cytosol. UDP-N-acetylmuramoyl-L-alanyl-D-glutamyl-meso-2,6-diaminopimeloyl-D-alanyl-D-alanine synthetase (EC 6.3.2.15), no gene assigned.
- Farnesyl diphosphate + 8 Isopentenyl diphosphate => 8 Diphosphate + Undecaprenyl diphosphate in the cytosol. Undecaprenyl diphosphate synthase (EC 2.5.1.31), encoded by KAO_RS0107965.